A KEGG organism pathway
Organism: Rhodococcus erythropolis PR4 (Prokaryotes > Bacteria > Actinomycetota > Rhodococcus)
Projected from a reference pathway through KEGG orthologs, so not all of it need apply to this organism.

Reaction sequence 1
(1) Pyruvate => (S)-2-Acetolactate. (S)-2-Acetolactate + CO2 <=> 2 Pyruvate (R00226, EC 2.2.1.6). Catalysed by acetolactate synthase I/II/III large subunit: ilvB (RER_23970), RER_52180, RER_59500; acetolactate synthase I/III small subunit: ilvN (RER_23980).
(2) (S)-2-Acetolactate <=> 3-Hydroxy-3-methyl-2-oxobutanoic acid (R05071, EC 1.1.1.86). Catalysed by ketol-acid reductoisomerase: ilvC (RER_23990).
(3) 3-Hydroxy-3-methyl-2-oxobutanoic acid <=> (R)-2,3-Dihydroxy-3-methylbutanoate. (R)-2,3-Dihydroxy-3-methylbutanoate + NADP+ <=> 3-Hydroxy-3-methyl-2-oxobutanoic acid + NADPH + H+ (R04440, EC 1.1.1.86). Catalysed by ketol-acid reductoisomerase: ilvC.
* Alternative to steps 2-3: (S)-2-Acetolactate => (R)-2,3-Dihydroxy-3-methylbutanoate. (R)-2,3-Dihydroxy-3-methylbutanoate + NADP+ <=> (S)-2-Acetolactate + NADPH + H+ (R04439, EC 1.1.1.86). Catalysed by ketol-acid reductoisomerase: ilvC.
(4) (R)-2,3-Dihydroxy-3-methylbutanoate => 3-Methyl-2-oxobutanoic acid. (R)-2,3-Dihydroxy-3-methylbutanoate <=> 3-Methyl-2-oxobutanoic acid + H2O (R04441, EC 4.2.1.9). Catalysed by dihydroxy-acid dehydratase: ilvD (RER_23950), ilvD (RER_50540).
(5) 3-Methyl-2-oxobutanoic acid => L-Valine. L-Valine + 2-Oxoglutarate <=> 3-Methyl-2-oxobutanoic acid + L-Glutamate (R01214, EC 2.6.1.42). Catalysed by branched-chain amino acid aminotransferase: ilvE (RER_36130).
(6) New starting compound: 2-Oxobutanoate => (S)-2-Aceto-2-hydroxybutanoate. Pyruvate + 2-Oxobutanoate <=> (S)-2-Aceto-2-hydroxybutanoate + CO2 (R08648, EC 2.2.1.6). Catalysed by acetolactate synthase I/II/III large subunit: ilvB, RER_52180, RER_59500; acetolactate synthase I/III small subunit: ilvN.
(7) (S)-2-Aceto-2-hydroxybutanoate <=> (R)-3-Hydroxy-3-methyl-2-oxopentanoate (R05069, EC 1.1.1.86). Catalysed by ketol-acid reductoisomerase: ilvC.
(8) (R)-3-Hydroxy-3-methyl-2-oxopentanoate <=> (R)-2,3-Dihydroxy-3-methylpentanoate. (R)-2,3-Dihydroxy-3-methylpentanoate + NADP+ <=> (R)-3-Hydroxy-3-methyl-2-oxopentanoate + NADPH + H+ (R05068, EC 1.1.1.86). Catalysed by ketol-acid reductoisomerase: ilvC.
(9) (R)-2,3-Dihydroxy-3-methylpentanoate => (S)-3-Methyl-2-oxopentanoic acid. (R)-2,3-Dihydroxy-3-methylpentanoate <=> (S)-3-Methyl-2-oxopentanoic acid + H2O (R05070, EC 4.2.1.9). Catalysed by dihydroxy-acid dehydratase: ilvD.
(10) (S)-3-Methyl-2-oxopentanoic acid => L-Isoleucine. L-Isoleucine + 2-Oxoglutarate <=> (S)-3-Methyl-2-oxopentanoic acid + L-Glutamate (R02199, EC 2.6.1.42). Catalysed by branched-chain amino acid aminotransferase: ilvE.

Reaction sequence 2
(1) 3-Methyl-2-oxobutanoic acid + Acetyl-CoA => alpha-Isopropylmalate. alpha-Isopropylmalate + CoA <=> Acetyl-CoA + 3-Methyl-2-oxobutanoic acid + H2O (R01213, EC 2.3.3.13). Catalysed by 2-isopropylmalate synthase: leuA (RER_04110), leuA (RER_10720).
(2) alpha-Isopropylmalate <=> (2R,3S)-3-Isopropylmalate. alpha-Isopropylmalate <=> 2-Isopropylmaleate + H2O (R03968, EC 4.2.1.33). Catalysed by 3-isopropylmalate/(R)-2-methylmalate dehydratase large subunit: leuC (RER_24080); 3-isopropylmalate/(R)-2-methylmalate dehydratase small subunit: leuD (RER_24090). Then: (2R,3S)-3-Isopropylmalate <=> 2-Isopropylmaleate + H2O (R04001, EC 4.2.1.33). Catalysed by 3-isopropylmalate/(R)-2-methylmalate dehydratase large subunit: leuC; 3-isopropylmalate/(R)-2-methylmalate dehydratase small subunit: leuD.
(3) (2R,3S)-3-Isopropylmalate => 4-Methyl-2-oxopentanoate. (2R,3S)-3-Isopropylmalate + NAD+ <=> (2S)-2-Isopropyl-3-oxosuccinate + NADH + H+ (R04426, EC 1.1.1.85). Catalysed by 3-isopropylmalate dehydrogenase: leuB (RER_24010), RER_33170. Then: 4-Methyl-2-oxopentanoate + CO2 <=> (2S)-2-Isopropyl-3-oxosuccinate (R01652). Non-enzymatic.

Reaction sequence 3 (genes listed for only part of it)
(1) Pyruvate => (R)-2-Methylmalate. Reaction R07399. No gene is listed for this step.
(2) (R)-2-Methylmalate => 2-Methylmaleate. (R)-2-Methylmalate <=> 2-Methylmaleate + H2O (R03896, EC 4.2.1.35). Catalysed by 3-isopropylmalate/(R)-2-methylmalate dehydratase large subunit: leuC; 3-isopropylmalate/(R)-2-methylmalate dehydratase small subunit: leuD.
(3) 2-Methylmaleate => D-erythro-3-Methylmalate. 2-Methylmaleate + H2O <=> D-erythro-3-Methylmalate (R03898, EC 4.2.1.35). Catalysed by 3-isopropylmalate/(R)-2-methylmalate dehydratase large subunit: leuC; 3-isopropylmalate/(R)-2-methylmalate dehydratase small subunit: leuD.
(4) D-erythro-3-Methylmalate => 2-Oxobutanoate. 2-Oxobutanoate + CO2 + NADH + H+ <=> D-erythro-3-Methylmalate + NAD+ (R00994, EC 1.1.1.85). Catalysed by 3-isopropylmalate dehydrogenase: leuB, RER_33170.

Further reactions
* L-Threonine => 2-Oxobutanoate. L-Threonine <=> 2-Oxobutanoate + Ammonia (R00996, EC 4.3.1.19). Catalysed by threonine dehydratase: RER_19700, ilvA (RER_35270), ilvA (RER_42640), RER_54550.
* 3-Methyl-2-oxobutanoic acid <=> L-Valine. L-Valine + Pyruvate <=> 3-Methyl-2-oxobutanoic acid + L-Alanine (R01215, EC 2.6.1.66). Catalysed by alanine-synthesizing transaminase: RER_10480, RER_13320.
* L-Leucine <=> 4-Methyl-2-oxopentanoate. L-Leucine + 2-Oxoglutarate <=> 4-Methyl-2-oxopentanoate + L-Glutamate (R01090, EC 2.6.1.42). Catalysed by branched-chain amino acid aminotransferase: ilvE.

The pathway described above: Valine, leucine and isoleucine biosynthesis - Rhodococcus erythropolis PR4
KEGG pathway rer00290
Class: Metabolism > Amino acid metabolism

Modules complete in this genome
* Valine/isoleucine biosynthesis, pyruvate => valine / 2-oxobutanoate => isoleucine (M00019)
* Isoleucine biosynthesis, threonine => 2-oxobutanoate => isoleucine (M00570)
* Leucine biosynthesis, 2-oxoisovalerate => 2-oxoisocaproate (M00432)
